One subsystem of 2702.165 (emmamglass/bacterialvaginosis_interactions), a genome-scale metabolic model of Gardnerella vaginalis: 13 reactions and 15 genes.
The model file names no subsystems; reactions are grouped by the subsystem or pathway that their identifiers have in BiGG, VMH, KEGG or MetaCyc, so a group may be only a fragment of its pathway.
Gene identifiers with a prefix, such as nca:Noca_0613, appear to be sequence matches in KEGG and can belong to other species.

1. 2,6-dihydroxypseudooxynicotinehydrolase, EC 3.7.1.-, 3.7.1.19
   2,6-Dihydroxypseudooxynicotine + H2O <-> 4-Methylaminobutyrate + 2,6-Dihydroxypyridine + H+  (cytosol)
   Genes: nca:Noca_0613

2. Rxnbwi-19.X, EC 2.7.1.23
   ATP + NAD <-> NADP + ADP + H+  (cytosol)
   Genes: gvg:HMPREF0421_20594

3. NAD diphosphatase, EC 3.6.1.22, 3.6.1.9
   H2O + NAD -> AMP + 2 H+ + Nicotinamide ribonucleotide  (cytosol)
   Genes: poc:NCTC13071_01717

4. Atp:Nicotinamide-Nucleotide Adenylyltransferase, Nucleus, EC 2.7.7.1, 2.7.7.18
   Nicotinamide ribonucleotide + ATP <-> NAD + PPi  (cytosol)
   Genes: gvg:HMPREF0421_20862 or mul:MUL_3692

5. Nicotinamide ribonucleotide phosphohydrolase, EC 3.1.3.5
   H2O + Nicotinamide ribonucleotide <-> Phosphate + N-Ribosylnicotinamide  (cytosol)
   Genes: bih:BIP78_1623

6. N-ribosylnicotinamide ribohydrolase, EC 3.2.2.-, 3.2.2.1
   N-Ribosylnicotinamide + H2O -> Nicotinamide + beta-D-Ribofuranose + H+  (cytosol)
   Genes: gva:HMPREF0424_1044 or gvh:HMPREF9231_1032 or gvg:HMPREF0421_21146 or gva:HMPREF0424_0577

7. Nicotinamidase, EC 3.5.1.19, 3.5.1.4
   H2O + Nicotinamide <-> NH3 + Niacin  (cytosol)
   Genes: tep:TepRe1_1603

8. Nicotinate Phosphoribosyltransferase, EC 2.4.2.11
   PPi + Nicotinate ribonucleotide <-> Niacin + PRPP  (cytosol)
   Genes: gvh:HMPREF9231_0401 or aaxa:NCTC10138_01451

9. Nicotinamide-D-ribonucleotide amidohydrolase, EC 3.5.1.42
   H2O + Nicotinamide ribonucleotide <-> NH3 + Nicotinate ribonucleotide  (cytosol)
   Genes: gvg:HMPREF0421_20869

10. Atp:Nicotinamide-Nucleotide Adenylyltransferase, Nucleus, EC 2.7.7.1, 2.7.7.18
   Nicotinate ribonucleotide + ATP -> Deamido-NAD + PPi  (cytosol)
   Genes: gvg:HMPREF0421_20862 or mul:MUL_3692

11. Nad(+) Synthase (Glutamine-Hydrolysing), EC 6.3.5.1
   H2O + ATP + L-Glutamine + Deamido-NAD -> NAD + PPi + AMP + L-Glutamate + 2 H+  (cytosol)
   Genes: gvg:HMPREF0421_20632

12. Deamino-NAD+ nucleotidohydrolase, EC 3.6.1.22, 3.6.1.9
   H2O + Deamido-NAD <-> AMP + 2 H+ + Nicotinate ribonucleotide  (cytosol)
   Genes: poc:NCTC13071_01717

13. Nicotinate D-ribonucleotide phosphohydrolase, EC 3.1.3.5
   H2O + Nicotinate ribonucleotide -> Nicotinate D-ribonucleoside + Phosphate  (cytosol)
   Genes: bih:BIP78_1623

Subsystem: Nicotinate and nicotinamide metabolism